Oxidative Phosphorylation in an organism or community that the file does not name
Subsystem of modelGb1_bin17 (Angione-Lab/XTREAM-WP2-metabolic-modelling), a genome-scale metabolic model of an organism or community that the file does not name. It holds 13 reactions and 7 genes.
The model file names no subsystems; reactions are grouped by the subsystem or pathway that their identifiers have in BiGG, VMH, KEGG or MetaCyc, so a group may be only a fragment of its pathway.

1. ATP synthase (four protons for one ATP) (periplasm), EC 3.6.3.14
   ADP [cytosol] + 4 H+ [periplasm] + Phosphate [cytosol] <=> ATP [cytosol] + H2O [cytosol] + 3 H+ [cytosol]
   Genes: NODE_312_length_31782_cov_15_587386

2. Cytochrome oxidase bo3 (ubiquinol-8: 4 protons) (periplasm)
   4 H+ [cytosol] + 0.5 O2 [cytosol] + Ubiquinol-8 [cytosol] => H2O [cytosol] + 4 H+ [periplasm] + Ubiquinone-8 [cytosol]

3. Cytochrome c oxidase aa3  2 protons1 electron    periplasm
   2 Ferrocytochrome c C42H53FeN8O6S2 [cytosol] + 2 H+ [cytosol] + 0.5 O2 [cytosol] => 2 Ferricytochrome c C42H52FeN8O6S2 [cytosol] + H2O [cytosol] + 2 H+ [periplasm]

4. Glycerol-3-phosphate dehydrogenase (ubiquinone-8)
   Glycerol 3-phosphate + Ubiquinone-8 => Dihydroxyacetone phosphate + Ubiquinol-8  (cytosol)
   Genes: NODE_27292_length_3515_cov_13_422254

5. Glycerol-3-phosphate dehydrogenase (menaquinone-8)
   Glycerol 3-phosphate + Menaquinone 8 => Dihydroxyacetone phosphate + Menaquinol 8  (cytosol)
   Genes: NODE_27292_length_3515_cov_13_422254

6. Glycerol-3-phosphate dehydrogenase (demethylmenaquinone-8), EC 1.1.99.5
   2-Demethylmenaquinone 8 + Glycerol 3-phosphate => 2-Demethylmenaquinol 8 + Dihydroxyacetone phosphate  (cytosol)
   Genes: NODE_27292_length_3515_cov_13_422254

7. L-Lactate dehydrogenase (ubiquinone), EC 1.1.2.3
   L-Lactate + Ubiquinone-8 => Pyruvate + Ubiquinol-8  (cytosol)
   Genes: NODE_11566_length_5729_cov_13_493303 or NODE_580_length_24949_cov_13_197718

8. L-Lactate dehydrogenase (menaquinone), EC 1.1.2.3
   L-Lactate + Menaquinone 8 => Menaquinol 8 + Pyruvate  (cytosol)
   Genes: NODE_11566_length_5729_cov_13_493303 or NODE_580_length_24949_cov_13_197718

9. NADPH Quinone Reductase (Ubiquinone-8)
   H+ + NADPH + Ubiquinone-8 => NADP+ + Ubiquinol-8  (cytosol)
   Genes: NODE_1076_length_19028_cov_15_535076

10. Nitrite Reductase (NADH), EC 1.7.1.15, 1.7.1.4
   5 H+ + 3 NADH + Nitrite => 2 H2O + 3 NAD+ + Ammonium  (cytosol)
   Genes: NODE_80_length_53462_cov_14_540098

11. Polyphosphate kinase
   ATP + Diphosphate => ADP + Inorganic triphosphate  (cytosol)
   Genes: NODE_5158_length_8886_cov_13_405956

12. Thioredoxin reductase (NADPH), EC 1.6.4.5, 1.8.1.9
   H+ + NADPH + Oxidized thioredoxin => NADP+ + Reduced thioredoxin  (cytosol)

13. Thiosulfate Dehydrogenase ubiquinone 8  periplasm
   2 H+ [periplasm] + Ubiquinol-8 [cytosol] + Thiosulfate [periplasm] => Hydrogen sulfide [periplasm] + 2 H+ [cytosol] + Ubiquinone-8 [cytosol] + Sulfite [periplasm]

Genes: NODE_312_length_31782_cov_15_587386, NODE_27292_length_3515_cov_13_422254, NODE_11566_length_5729_cov_13_493303, NODE_580_length_24949_cov_13_197718, NODE_1076_length_19028_cov_15_535076, NODE_80_length_53462_cov_14_540098, NODE_5158_length_8886_cov_13_405956